One subsystem of AGORA2 Staphylococcus aureus M1015, a genome-scale metabolic model of Staphylococcus aureus M1015, version 2.01: 124 reactions and 11 genes.

- 2-methylpropionyl-ACP,isobutyryl-ACP + H+ + Malonyl-[acyl-carrier protein] → 4-methyl-3-oxo-pentanoyl-ACP + acyl carrier protein + CO2 in the cytosol. 2-methylpropionyl-ACPmalonyl-[acyl-carrier-protein] C-acyltransferase (decarboxylating) (EC 2.3.1.41), encoded by U55_RS09255 and U55_RS09260.
- 4-methyl-3-oxo-pentanoyl-ACP + H+ + NADPH ⇌ 4-methyl-3-hydroxy-pentanoyl-ACP + NADP+ in the cytosol. 4-methyl-3-oxo-pentanoyl-ACPNADP+ oxidoreductase (EC 1.1.1.100), encoded by U55_RS10500.
- 3-methylbutanoyl-ACP,isovaleryl-ACP + H+ + Malonyl-[acyl-carrier protein] → 5-methyl-3-oxo-hexanoyl-ACP + acyl carrier protein + CO2 in the cytosol. 3-methylbutanoyl-ACPmalonyl-[acyl-carrier-protein] C-acyltransferase (decarboxylating) (EC 2.3.1.41), encoded by U55_RS09260 and U55_RS09255.
- 5-methyl-3-oxo-hexanoyl-ACP + H+ + NADPH ⇌ 5-methyl-3-hydroxy-hexanoyl-ACP + NADP+ in the cytosol. 5-methyl-3-oxo-hexanoyl-ACPNADP+ oxidoreductase (EC 1.1.1.100), encoded by U55_RS10500.
- 5-methyl-3-hydroxy-hexanoyl-ACP → 5-methyl-trans-hex-2-enoyl-ACP + H2O in the cytosol. 5-methyl-3-hydroxy-hexanoyl-ACP hydro-lyase (EC 4.2.1.59), no gene assigned.
- 5-methyl-trans-hex-2-enoyl-ACP + H+ + NADH → 5-methyl-hexanoyl-ACP + NAD+ in the cytosol. 5-methyl-trans-hex-2-enoyl-ACPNAD+ oxidoreductase (A-specific) (EC 1.3.1.9), encoded by U55_RS09390.
- 5-methyl-hexanoyl-ACP + H+ + Malonyl-[acyl-carrier protein] → 7-methyl-3-oxo-octanoyl-ACP + acyl carrier protein + CO2 in the cytosol. 5-methyl-hexanoyl-ACPmalonyl-[acyl-carrier-protein] C-acyltransferase (decarboxylating) (EC 2.3.1.41), encoded by U55_RS09255 and U55_RS09260.
- 7-methyl-3-oxo-octanoyl-ACP + H+ + NADPH ⇌ 7-methyl-3-hydroxy-octanoyl-ACP + NADP+ in the cytosol. 7-methyl-3-oxo-octanoyl-ACPNADP+ oxidoreductase (EC 1.1.1.100), encoded by U55_RS10500.
- 7-methyl-3-hydroxy-octanoyl-ACP → 7-methyl-trans-oct-2-enoyl-ACP + H2O in the cytosol. 7-methyl-3-hydroxy-octanoyl-ACP hydro-lyase (EC 4.2.1.59), no gene assigned.
- 7-methyl-trans-oct-2-enoyl-ACP + H+ + NADH → 7-methyl-octanoyl-ACP + NAD+ in the cytosol. 7-methyl-trans-oct-2-enoyl-ACPNAD+ oxidoreductase (A-specific) (EC 1.3.1.9), encoded by U55_RS09390.
- 7-methyl-octanoyl-ACP + H+ + Malonyl-[acyl-carrier protein] → 9-methyl-3-oxo-decanoyl-ACP + acyl carrier protein + CO2 in the cytosol. 7-methyl-octanoyl-ACPmalonyl-[acyl-carrier-protein] C-acyltransferase (decarboxylating) (EC 2.3.1.41), encoded by U55_RS09255 and U55_RS09260.
- 9-methyl-3-oxo-decanoyl-ACP + H+ + NADPH ⇌ 9-methyl-3-hydroxy-decanoyl-ACP + NADP+ in the cytosol. 9-methyl-3-oxo-decanoyl-ACPNADP+ oxidoreductase (EC 1.1.1.100), encoded by U55_RS10500.
- 9-methyl-3-hydroxy-decanoyl-ACP → 9-methyl-trans-dec-2-enoyl-ACP + H2O in the cytosol. 9-methyl-3-hydroxy-decanoyl-ACP hydro-lyase (EC 4.2.1.59), no gene assigned.
- 9-methyl-trans-dec-2-enoyl-ACP + H+ + NADH → 9-methyl-decanoyl-ACP + NAD+ in the cytosol. 9-methyl-trans-dec-2-enoyl-ACPNAD+ oxidoreductase (A-specific) (EC 1.3.1.9), encoded by U55_RS09390.
- 9-methyl-decanoyl-ACP + H+ + Malonyl-[acyl-carrier protein] → 11-methyl-3-oxo-dodecanoyl-ACP + acyl carrier protein + CO2 in the cytosol. 9-methyl-decanoyl-ACPmalonyl-[acyl-carrier-protein] C-acyltransferase (decarboxylating) (EC 2.3.1.41), encoded by U55_RS09255 and U55_RS09260.
- 11-methyl-3-oxo-dodecanoyl-ACP + H+ + NADPH ⇌ 11-methyl-3-hydroxy-dodecanoyl-ACP + NADP+ in the cytosol. 11-methyl-3-oxo-dodecanoyl-ACPNADP+ oxidoreductase (EC 1.1.1.100), encoded by U55_RS10500.
- 11-methyl-3-hydroxy-dodecanoyl-ACP → 11-methyl-trans-dodec-2-enoyl-ACP + H2O in the cytosol. 11-methyl-3-hydroxy-dodecanoyl-ACP hydro-lyase (EC 4.2.1.59), no gene assigned.
- 11-methyl-trans-dodec-2-enoyl-ACP + H+ + NADH → 11-methyl-dodecanoyl-ACP + NAD+ in the cytosol. 11-methyl-trans-dodec-2-enoyl-ACPNAD+ oxidoreductase (A-specific) (EC 1.3.1.9), encoded by U55_RS09390.
- 11-methyl-dodecanoyl-ACP + H+ + Malonyl-[acyl-carrier protein] → 13-methyl-3-oxo-tetra-decanoyl-ACP + acyl carrier protein + CO2 in the cytosol. 11-methyl-dodecanoyl-ACPmalonyl-[acyl-carrier-protein] C-acyltransferase (decarboxylating) (EC 2.3.1.41), encoded by U55_RS09260 and U55_RS09255.
- 13-methyl-3-oxo-tetra-decanoyl-ACP + H+ + NADPH ⇌ 13-methyl-3-hydroxy-tetra-decanoyl-ACP + NADP+ in the cytosol. 13-methyl-3-oxo-tetra-decanoyl-ACPNADP+ oxidoreductase (EC 1.1.1.100), encoded by U55_RS10500.
- 13-methyl-3-hydroxy-tetra-decanoyl-ACP → 13-methyl-trans-tetra-dec-2-enoyl-ACP + H2O in the cytosol. 13-methyl-3-hydroxy-tetra-decanoyl-ACP hydro-lyase (EC 4.2.1.59), no gene assigned.
- 13-methyl-trans-tetra-dec-2-enoyl-ACP + H+ + NADH → 13-methyl-tetra-decanoyl-ACP + NAD+ in the cytosol. 13-methyl-trans-tetra-dec-2-enoyl-ACPNAD+ oxidoreductase (A-specific) (EC 1.3.1.9), encoded by U55_RS09390.
- 13-methyl-tetra-decanoyl-ACP + H+ + Malonyl-[acyl-carrier protein] → 15-methyl-3-oxo-hexa-decanoyl-ACP + acyl carrier protein + CO2 in the cytosol. 13-methyl-tetra-decanoyl-ACPmalonyl-[acyl-carrier-protein] C-acyltransferase (decarboxylating) (EC 2.3.1.41), encoded by U55_RS09255 and U55_RS09260.
- 15-methyl-3-oxo-hexa-decanoyl-ACP + H+ + NADPH ⇌ 15-methyl-3-hydroxy-hexa-decanoyl-ACP + NADP+ in the cytosol. 15-methyl-3-oxo-hexa-decanoyl-ACPNADP+ oxidoreductase (EC 1.1.1.100), encoded by U55_RS10500.
- 15-methyl-3-hydroxy-hexa-decanoyl-ACP → 15-methyl-trans-hexa-dec-2-enoyl-ACP + H2O in the cytosol. 15-methyl-3-hydroxy-hexa-decanoyl-ACP hydro-lyase (EC 4.2.1.59), no gene assigned.
- 15-methyl-trans-hexa-dec-2-enoyl-ACP + H+ + NADH → 15-methyl-hexa-decanoyl-ACP + NAD+ in the cytosol. 15-methyl-trans-hexa-dec-2-enoyl-ACPNAD+ oxidoreductase (A-specific) (EC 1.3.1.9), encoded by U55_RS09390.
- 2-methylbutanoyl-ACP,2-methylbutyryl-ACP + H+ + Malonyl-[acyl-carrier protein] → 4-methyl-3-oxo-hexanoyl-ACP + acyl carrier protein + CO2 in the cytosol. 4-methyl-3-oxo-hexanoyl-ACPmalonyl-[acyl-carrier-protein] C-acyltransferase (decarboxylating) (EC 2.3.1.41), encoded by U55_RS09260 and U55_RS09255.
- 4-methyl-3-oxo-hexanoyl-ACP + H+ + NADPH ⇌ 4-methyl-3-hydroxy-hexanoyl-ACP + NADP+ in the cytosol. 4-methyl-3-oxo-hexanoyl-ACPNADP+ oxidoreductase (EC 1.1.1.100), encoded by U55_RS10500.
- 4-methyl-3-hydroxy-hexanoyl-ACP → 4-methyl-trans-hex-2-enoyl-ACP + H2O in the cytosol. 4-methyl-3-hydroxy-hexanoyl-ACP hydro-lyase (EC 4.2.1.59), no gene assigned.
- 4-methyl-trans-hex-2-enoyl-ACP + H+ + NADH → 4-methyl-hexanoyl-ACP + NAD+ in the cytosol. 4-methyl-trans-hex-2-enoyl-ACPNAD+ oxidoreductase (A-specific) (EC 1.3.1.9), encoded by U55_RS09390.
- 4-methyl-hexanoyl-ACP + H+ + Malonyl-[acyl-carrier protein] → 6-methyl-3-oxo-octanoyl-ACP + acyl carrier protein + CO2 in the cytosol. 4-methyl-hexanoyl-ACPmalonyl-[acyl-carrier-protein] C-acyltransferase (decarboxylating) (EC 2.3.1.41), encoded by U55_RS09255 and U55_RS09260.
- 6-methyl-3-oxo-octanoyl-ACP + H+ + NADPH ⇌ 6-methyl-3-hydroxy-octanoyl-ACP + NADP+ in the cytosol. 6-methyl-3-oxo-octanoyl-ACPNADP+ oxidoreductase (EC 1.1.1.100), encoded by U55_RS10500.
- 6-methyl-3-hydroxy-octanoyl-ACP → 6-methyl-trans-oct-2-enoyl-ACP + H2O in the cytosol. 6-methyl-3-hydroxy-octanoyl-ACP hydro-lyase (EC 4.2.1.59), no gene assigned.
- 6-methyl-trans-oct-2-enoyl-ACP + H+ + NADH → 6-methyl-octanoyl-ACP + NAD+ in the cytosol. 6-methyl-trans-oct-2-enoyl-ACPNAD+ oxidoreductase (A-specific) (EC 1.3.1.9), encoded by U55_RS09390.
- 6-methyl-octanoyl-ACP + H+ + Malonyl-[acyl-carrier protein] → 8-methyl-3-oxo-decanoyl-ACP + acyl carrier protein + CO2 in the cytosol. 6-methyl-octanoyl-ACPmalonyl-[acyl-carrier-protein] C-acyltransferase (decarboxylating) (EC 2.3.1.41), encoded by U55_RS09255 and U55_RS09260.
- 8-methyl-3-oxo-decanoyl-ACP + H+ + NADPH ⇌ 8-methyl-3-hydroxy-decanoyl-ACP + NADP+ in the cytosol. 8-methyl-3-oxo-decanoyl-ACPNADP+ oxidoreductase (EC 1.1.1.100), encoded by U55_RS10500.
- 8-methyl-3-hydroxy-decanoyl-ACP → 8-methyl-trans-dec-2-enoyl-ACP + H2O in the cytosol. 8-methyl-3-hydroxy-decanoyl-ACP hydro-lyase (EC 4.2.1.59), no gene assigned.
- 8-methyl-trans-dec-2-enoyl-ACP + H+ + NADH → 8-methyl-decanoyl-ACP + NAD+ in the cytosol. 8-methyl-trans-dec-2-enoyl-ACPNAD+ oxidoreductase (A-specific) (EC 1.3.1.9), encoded by U55_RS09390.
- 8-methyl-decanoyl-ACP + H+ + Malonyl-[acyl-carrier protein] → 10-methyl-3-oxo-dodecanoyl-ACP + acyl carrier protein + CO2 in the cytosol. 8-methyl-decanoyl-ACPmalonyl-[acyl-carrier-protein] C-acyltransferase (decarboxylating) (EC 2.3.1.41), encoded by U55_RS09255 and U55_RS09260.
- 10-methyl-3-oxo-dodecanoyl-ACP + H+ + NADPH ⇌ 10-methyl-3-hydroxy-dodecanoyl-ACP + NADP+ in the cytosol. 10-methyl-3-oxo-dodecanoyl-ACPNADP+ oxidoreductase (EC 1.1.1.100), encoded by U55_RS10500.
- 10-methyl-3-hydroxy-dodecanoyl-ACP → 10-methyl-trans-dodec-2-enoyl-ACP + H2O in the cytosol. 10-methyl-3-hydroxy-dodecanoyl-ACP hydro-lyase (EC 4.2.1.59), no gene assigned.
- 10-methyl-trans-dodec-2-enoyl-ACP + H+ + NADH → 10-methyl-dodecanoyl-ACP + NAD+ in the cytosol. 10-methyl-trans-dodec-2-enoyl-ACPNAD+ oxidoreductase (A-specific) (EC 1.3.1.9), encoded by U55_RS09390.
- 10-methyl-dodecanoyl-ACP + H+ + Malonyl-[acyl-carrier protein] → 12-methyl-3-oxo-tetra-decanoyl-ACP + acyl carrier protein + CO2 in the cytosol. 10-methyl-dodecanoyl-ACPmalonyl-[acyl-carrier-protein] C-acyltransferase (decarboxylating) (EC 2.3.1.41), encoded by U55_RS09260 and U55_RS09255.
- 12-methyl-3-oxo-tetra-decanoyl-ACP + H+ + NADPH ⇌ 12-methyl-3-hydroxy-tetra-decanoyl-ACP + NADP+ in the cytosol. 12-methyl-3-oxo-tetra-decanoyl-ACPNADP+ oxidoreductase (EC 1.1.1.100), encoded by U55_RS10500.
- 12-methyl-3-hydroxy-tetra-decanoyl-ACP → 12-methyl-trans-tetra-dec-2-enoyl-ACP + H2O in the cytosol. 12-methyl-3-hydroxy-tetra-decanoyl-ACP hydro-lyase (EC 4.2.1.59), no gene assigned.
- 12-methyl-trans-tetra-dec-2-enoyl-ACP + H+ + NADH → 12-methyl-tetra-decanoyl-ACP + NAD+ in the cytosol. 12-methyl-trans-tetra-dec-2-enoyl-ACPNAD+ oxidoreductase (A-specific) (EC 1.3.1.9), encoded by U55_RS09390.
- 12-methyl-tetra-decanoyl-ACP + H+ + Malonyl-[acyl-carrier protein] → 14-methyl-3-oxo-hexa-decanoyl-ACP + acyl carrier protein + CO2 in the cytosol. 12-methyl-tetra-decanoyl-ACPmalonyl-[acyl-carrier-protein] C-acyltransferase (decarboxylating) (EC 2.3.1.41), encoded by U55_RS09255 and U55_RS09260.
- 14-methyl-3-oxo-hexa-decanoyl-ACP + H+ + NADPH ⇌ 14-methyl-3-hydroxy-hexa-decanoyl-ACP + NADP+ in the cytosol. 14-methyl-3-oxo-hexa-decanoyl-ACPNADP+ oxidoreductase (EC 1.1.1.100), encoded by U55_RS10500.
- 14-methyl-3-hydroxy-hexa-decanoyl-ACP → 14-methyl-trans-hexa-dec-2-enoyl-ACP + H2O in the cytosol. 14-methyl-3-hydroxy-hexa-decanoyl-ACP hydro-lyase (EC 4.2.1.59), no gene assigned.
- 14-methyl-trans-hexa-dec-2-enoyl-ACP + H+ + NADH → 14-methyl-hexa-decanoyl-ACP + NAD+ in the cytosol. 14-methyl-trans-hexa-dec-2-enoyl-ACPNAD+ oxidoreductase (A-specific) (EC 1.3.1.9), encoded by U55_RS09390.
- H+ + NADH + trans-Oct-2-enoyl-CoA → NAD+ + Octanoyl-CoA (n-C8:0CoA) in the cytosol. acyl-CoA dehydrogenase (octanoyl-CoA), reversed (EC 1.3.8.7, 1.3.8.8), encoded by U55_RS15750 or U55_RS04835.
- trans-Dec-2-enoyl-CoA + H+ + NADH → Decanoyl-CoA (n-C10:0CoA) + NAD+ in the cytosol. acyl-CoA dehydrogenase (decanoyl-CoA), reversed (EC 1.3.8.7, 1.3.8.8), encoded by U55_RS04835 or U55_RS15750.
- trans-Dodec-2-enoyl-CoA + H+ + NADH → Dodecanoyl-CoA (n-C12:0CoA) + NAD+ in the cytosol. acyl-CoA dehydrogenase (dodecanoyl-CoA), reversed (EC 1.3.8.7, 1.3.8.8), encoded by U55_RS15750 or U55_RS04835.
- H+ + NADH + trans-Tetradec-2-enoyl-CoA → NAD+ + Tetradecanoyl-CoA (n-C14:0CoA) in the cytosol. acyl-CoA dehydrogenase (tetradecanoyl-CoA), reversed (EC 1.3.8.7, 1.3.8.8), encoded by U55_RS04835 or U55_RS15750.
- H+ + trans-Hexadec-2-enoyl-CoA + NADH → NAD+ + Palmitoyl-CoA (n-C16:0CoA) in the cytosol. acyl-CoA dehydrogenase (hexadecanoyl-CoA), irreversible (EC 1.3.8.7, 1.3.8.8), encoded by U55_RS15750 or U55_RS04835.
- 10-methyl-trans-undec-2-enoyl-ACP + H+ + NADH → 10-methyl-undecanoyl-ACP + NAD+ in the cytosol. 10-methyl-trans-undec-2-enoyl-ACPNAD+ oxidoreductase (A-specific) (EC 1.3.1.9), encoded by U55_RS09390.
- 10-methyl-undecanoyl-ACP + H+ + Malonyl-[acyl-carrier protein] → 12-methyl-3-oxo-tridecanoyl-ACP + acyl carrier protein + CO2 in the cytosol. 10-methyl-undecanoyl-ACPmalonyl-[acyl-carrier-protein] C-acyltransferase (decarboxylating) (EC 2.3.1.41), encoded by U55_RS09260 and U55_RS09255.
- 12-methyl-3-oxo-tridecanoyl-ACP + H+ + NADPH ⇌ 12-methyl-3-hydroxy-tridecanoyl-ACP + NADP+ in the cytosol. 12-methyl-3-oxo-tridecanoyl-ACPNADP+ oxidoreductase (EC 1.1.1.100), encoded by U55_RS10500.
- 12-methyl-trans-tridec-2-enoyl-ACP + H+ + NADH → 12-methyl-tridecanoyl-ACP + NAD+ in the cytosol. 12-methyl-trans-tridec-2-enoyl-ACPNAD+ oxidoreductase (A-specific) (EC 1.3.1.9), encoded by U55_RS09390.
- 12-methyl-tridecanoyl-ACP + H+ + Malonyl-[acyl-carrier protein] → 14-methyl-3-oxo-pentadecanoyl-ACP + acyl carrier protein + CO2 in the cytosol. 12-methyl-tridecanoyl-ACPmalonyl-[acyl-carrier-protein] C-acyltransferase (decarboxylating) (EC 2.3.1.41), encoded by U55_RS09260 and U55_RS09255.
- 14-methyl-3-oxo-pentadecanoyl-ACP + H+ + NADPH ⇌ 14-methyl-3-hydroxy-pentadecanoyl-ACP + NADP+ in the cytosol. 14-methyl-3-oxo-pentadecanoyl-ACPNADP+ oxidoreductase (EC 1.1.1.100), encoded by U55_RS10500.
- 14-methyl-trans-pentadec-2-enoyl-ACP + H+ + NADH → 14-methyl-pentadecanoyl-ACP + NAD+ in the cytosol. 14-methyl-trans-pentadec-2-enoyl-ACPNAD+ oxidoreductase (A-specific) (EC 1.3.1.9), encoded by U55_RS09390.
- 4-methyl-trans-pent-2-enoyl-ACP + H+ + NADH → 4-methyl-pentanoyl-ACP + NAD+ in the cytosol. 4-methyl-trans-pent-2-enoyl-ACPNAD+ oxidoreductase (A-specific) (EC 1.3.1.9), encoded by U55_RS09390.
- 4-methyl-pentanoyl-ACP + H+ + Malonyl-[acyl-carrier protein] → 6-methyl-3-oxo-heptanoyl-ACP + acyl carrier protein + CO2 in the cytosol. 4-methyl-pentanoyl-ACPmalonyl-[acyl-carrier-protein] C-acyltransferase (decarboxylating) (EC 2.3.1.41), encoded by U55_RS09260 and U55_RS09255.
- 6-methyl-3-oxo-heptanoyl-ACP + H+ + NADPH ⇌ 6-methyl-3-hydroxy-heptanoyl-ACP + NADP+ in the cytosol. 6-methyl-3-oxo-heptanoyl-ACPNADP+ oxidoreductase (EC 1.1.1.100), encoded by U55_RS10500.
- 6-methyl-trans-hept-2-enoyl-ACP + H+ + NADH → 6-methyl-heptanoyl-ACP + NAD+ in the cytosol. 6-methyl-trans-hept-2-enoyl-ACPNAD+ oxidoreductase (A-specific) (EC 1.3.1.9), encoded by U55_RS09390.
- 6-methyl-heptanoyl-ACP + H+ + Malonyl-[acyl-carrier protein] → 8-methyl-3-oxo-nonanoyl-ACP + acyl carrier protein + CO2 in the cytosol. 6-methyl-heptanoyl-ACPmalonyl-[acyl-carrier-protein] C-acyltransferase (decarboxylating) (EC 2.3.1.41), encoded by U55_RS09255 and U55_RS09260.
- 8-methyl-3-oxo-nonanoyl-ACP + H+ + NADPH ⇌ 8-methyl-3-hydroxy-nonanoyl-ACP + NADP+ in the cytosol. 8-methyl-3-oxo-nonanoyl-ACPNADP+ oxidoreductase (EC 1.1.1.100), encoded by U55_RS10500.
- 8-methyl-trans-non-2-enoyl-ACP + H+ + NADH → 8-methyl-nonanoyl-ACP + NAD+ in the cytosol. 8-methyl-trans-non-2-enoyl-ACPNAD+ oxidoreductase (A-specific) (EC 1.3.1.9), encoded by U55_RS09390.
- 8-methyl-nonanoyl-ACP + H+ + Malonyl-[acyl-carrier protein] → 10-methyl-3-oxo-undecanoyl-ACP + acyl carrier protein + CO2 in the cytosol. 8-methyl-nonanoyl-ACPmalonyl-[acyl-carrier-protein] C-acyltransferase (decarboxylating) (EC 2.3.1.41), encoded by U55_RS09260 and U55_RS09255.
- 10-methyl-3-oxo-undecanoyl-ACP + H+ + NADPH ⇌ 10-methyl-3-hydroxy-undecanoyl-ACP + NADP+ in the cytosol. 10-methyl-3-oxo-undecanoyl-ACPNADP+ oxidoreductase (EC 1.1.1.100), encoded by U55_RS10500.
- 2-methylcrotonoyl-CoA(4-) + H2O ⇌ (2S,3S)-3-hydroxy-2-methylbutanoyl-CoA(4-) in the cytosol. 2-Methylprop-2-enoyl-CoA (2-Methylbut-2-enoyl-CoA) (EC 4.2.1.17), encoded by U55_RS05110.
- (2S,3S)-3-hydroxy-2-methylbutanoyl-CoA(4-) + NAD+ ⇌ 2-methylacetoacetyl-CoA(4-) + H+ + NADH in the cytosol. 3-hydroxyacyl-CoA dehydrogenase (2-Methylacetoacetyl-CoA) (EC 1.1.1.35), encoded by (U55_RS16055 or U55_RS05110) and U55_RS05110.
- ATP + CoA + tetradecanoate (n-C14:0) → AMP + Diphosphate + Tetradecanoyl-CoA (n-C14:0CoA) in the cytosol. Fatty-Acid- Coenzyme A Ligase (Tetradecanoate) (EC 6.2.1.3), encoded by U55_RS07380 or U55_RS04855 or U55_RS05120.
- ATP + CoA + Hexadecanoate (n-C16:0) → AMP + Palmitoyl-CoA (n-C16:0CoA) + Diphosphate in the cytosol. C160 Fatty Acid Activation (EC 6.2.1.3), encoded by U55_RS04855 or U55_RS07380 or U55_RS05120.
- ATP + CoA + Hexadecenoate (n-C16:1) ⇌ AMP + Hexadecenoyl-CoA (n-C16:1CoA) + Diphosphate in the cytosol. Fatty-Acid- Coenzyme A Ligase (Hexadecenoate), encoded by U55_RS05120 or U55_RS04855 or U55_RS07380.
- ATP + CoA + octadecanoate (n-C18:0) → AMP + Diphosphate + Stearoyl-CoA (n-C18:0CoA) in the cytosol. C180 Fatty Acid Activation (EC 6.2.1.3), encoded by U55_RS07380 or U55_RS04855 or U55_RS05120.
- ATP + CoA + octadecenoate (n-C18:1) → AMP + Octadecenoyl-CoA (n-C18:1CoA) + Diphosphate in the cytosol. C181 Fatty Acid Activation (EC 6.2.1.3), encoded by U55_RS04855 or U55_RS07380 or U55_RS05120.
- ATP + CoA + Fatty acid (Anteiso-C15:0) ⇌ fa4coa,Anteiso-C15:0 CoA Anteisopentadecanoyl-CoA + AMP + Diphosphate in the cytosol. fatty-acid--CoA ligase (ANTEISO15) (EC 6.2.1.3), encoded by U55_RS05120 or U55_RS04855 or U55_RS07380.
- ATP + CoA + Fatty acid (Anteiso-C17:0) ⇌ fa12coa,Anteiso-C17:0 CoA Anteisoheptadecanoyl-CoA + AMP + Diphosphate in the cytosol. fatty-acid--CoA ligase (ANTEISO17) (EC 6.2.1.3), encoded by U55_RS04855 or U55_RS07380 or U55_RS05120.
- ATP + CoA + Fatty acid (Iso-C14:0) ⇌ AMP + fa1coa,Iso-C14:0 CoA Isotetradecanoyl-CoA + Diphosphate in the cytosol. fatty-acid--CoA ligase (ISO14) (EC 6.2.1.3), encoded by U55_RS07380 or U55_RS04855 or U55_RS05120.
- ATP + CoA + Fatty acid (Iso-C15:0) ⇌ AMP + fa3coa,Iso-C15:0 CoA Isopentadecanoyl-CoA + Diphosphate in the cytosol. fatty-acid--CoA ligase (ISO15) (EC 6.2.1.3), encoded by U55_RS05120 or U55_RS07380 or U55_RS04855.
- ATP + CoA + Fatty acid (iso-C16:0) ⇌ AMP + fa6coa,Iso-C16:0 CoA Isohexadecanoyl-CoA + Diphosphate in the cytosol. fatty-acid--CoA ligase (ISO16) (EC 6.2.1.3), encoded by U55_RS05120 or U55_RS07380 or U55_RS04855.
- ATP + CoA + Fatty acid (Iso-C17:0) ⇌ AMP + fa11coa, Iso-C17:0 CoA Isoheptadecanoyl-CoA + Diphosphate in the cytosol. fatty-acid--CoA ligase (ISO17) (EC 6.2.1.3), encoded by U55_RS05120 or U55_RS04855 or U55_RS07380.
- Acetoacetyl-CoA + H+ + NADH ⇌ (S)-3-hydroxybutanoyl-CoA(4-) + NAD+ in the cytosol. 3-hydroxyacyl-CoA dehydrogenase (acetoacetyl-CoA) (EC 1.1.1.35), encoded by U55_RS05110 and (U55_RS05110 or U55_RS16055).
- 3-Oxohexanoyl-CoA + H+ + NADH ⇌ (S)-3-Hydroxyhexanoyl-CoA + NAD+ in the cytosol. 3-hydroxyacyl-CoA dehydrogenase (3-oxohexanoyl-CoA) (EC 1.1.1.35), encoded by U55_RS05110 and (U55_RS05110 or U55_RS16055).
- 3-Oxooctanoyl-CoA + H+ + NADH ⇌ (S)-3-Hydroxyoctanoyl-CoA + NAD+ in the cytosol. 3-hydroxyacyl-CoA dehydrogenase (3-oxooctanoyl-CoA) (EC 1.1.1.35), encoded by U55_RS05110 and (U55_RS05110 or U55_RS16055).
- 3-Oxodecanoyl-CoA + H+ + NADH ⇌ (S)-3-Hydroxydecanoyl-CoA + NAD+ in the cytosol. 3-hydroxyacyl-CoA dehydrogenase (3-oxodecanoyl-CoA) (EC 1.1.1.35), encoded by (U55_RS16055 or U55_RS05110) and U55_RS05110.
- 3-Oxododecanoyl-CoA + H+ + NADH ⇌ (S)-3-Hydroxydodecanoyl-CoA + NAD+ in the cytosol. 3-hydroxyacyl-CoA dehydrogenase (3-oxododecanoyl-CoA) (EC 1.1.1.35), encoded by U55_RS05110 and (U55_RS05110 or U55_RS16055).
- 3-Oxotetradecanoyl-CoA + H+ + NADH ⇌ (S)-3-Hydroxytetradecanoyl-CoA + NAD+ in the cytosol. 3-hydroxyacyl-CoA dehydrogenase (3-oxotetradecanoyl-CoA) (EC 1.1.1.35), encoded by U55_RS05110 and (U55_RS16055 or U55_RS05110).
- 3-oxopalmitoyl-CoA(4-) + H+ + NADH ⇌ (S)-3-Hydroxyhexadecanoyl-CoA + NAD+ in the cytosol. 3-hydroxyacyl-CoA dehydrogenase (3-oxohexadecanoyl-CoA) (EC 1.1.1.35), encoded by (U55_RS05110 or U55_RS16055) and U55_RS05110.
- (3S)-3-Hydroxyadipyl-CoA + NAD+ → H+ + NADH + 3-Oxoadipyl-CoA in the cytosol. 3-hydroxyadipyl-CoA dehydrogenase (NADH) (EC 1.1.1.35), encoded by (U55_RS16055 or U55_RS05110) and U55_RS05110.
- Acetyl-ACP + H+ + Malonyl-[acyl-carrier protein] → acyl carrier protein + Acetoacetyl-ACP + CO2 in the cytosol. beta-ketoacyl-ACP synthase (EC 2.3.1.41), encoded by U55_RS09260 and U55_RS09255.
- Acetoacetyl-ACP + H+ + NADPH ⇌ (3R)-3-Hydroxyacyl-[acyl-carrier protein] + NADP+ in the cytosol. 3-oxoacyl-[acyl-carrier-protein] reductase (n-C4:0) (EC 1.1.1.100), encoded by U55_RS10500.
- (3R)-3-Hydroxyacyl-[acyl-carrier protein] → But-2-enoyl-[acyl-carrier protein] + H2O in the cytosol. 3-hydroxyacyl-[acyl-carrier-protein] dehydratase (n-C4:0) (EC 4.2.1.59), no gene assigned.
- But-2-enoyl-[acyl-carrier protein] + H+ + NADH → Butyryl-ACP (n-C4:0ACP) + NAD+ in the cytosol. enoyl-[acyl-carrier-protein] reductase (NADH) (n-C4:0) (EC 1.3.1.9), encoded by U55_RS09390.
- Butyryl-ACP (n-C4:0ACP) + H+ + Malonyl-[acyl-carrier protein] → 3-Oxohexanoyl-[acyl-carrier protein] + acyl carrier protein + CO2 in the cytosol. 3-oxoacyl-[acyl-carrier-protein] synthase (n-C6:0) (EC 2.3.1.41), encoded by U55_RS09255 and U55_RS09260.
- 3-Oxohexanoyl-[acyl-carrier protein] + H+ + NADPH ⇌ (R)-3-Hydroxyhexanoyl-[acyl-carrier protein] + NADP+ in the cytosol. 3-oxoacyl-[acyl-carrier-protein] reductase (n-C6:0) (EC 1.1.1.100), encoded by U55_RS10500.
- (R)-3-Hydroxyhexanoyl-[acyl-carrier protein] → H2O + trans-Hex-2-enoyl-[acyl-carrier protein] in the cytosol. 3-hydroxyacyl-[acyl-carrier-protein] dehydratase (n-C6:0) (EC 4.2.1.59), no gene assigned.
- H+ + NADH + trans-Hex-2-enoyl-[acyl-carrier protein] → Hexanoyl-ACP (n-C6:0ACP) + NAD+ in the cytosol. enoyl-[acyl-carrier-protein] reductase (NADH) (n-C6:0) (EC 1.3.1.9), encoded by U55_RS09390.
- H+ + Hexanoyl-ACP (n-C6:0ACP) + Malonyl-[acyl-carrier protein] → 3-Oxooctanoyl-[acyl-carrier protein] + acyl carrier protein + CO2 in the cytosol. 3-oxoacyl-[acyl-carrier-protein] synthase (n-C8:0) (EC 2.3.1.41), encoded by U55_RS09260 and U55_RS09255.
- 3-Oxooctanoyl-[acyl-carrier protein] + H+ + NADPH ⇌ (R)-3-Hydroxyoctanoyl-[acyl-carrier protein] + NADP+ in the cytosol. 3-oxoacyl-[acyl-carrier-protein] reductase (n-C8:0) (EC 1.1.1.100), encoded by U55_RS10500.
- (R)-3-Hydroxyoctanoyl-[acyl-carrier protein] → H2O + trans-Oct-2-enoyl-[acyl-carrier protein] in the cytosol. 3-hydroxyacyl-[acyl-carrier-protein] dehydratase (n-C8:0) (EC 4.2.1.59), no gene assigned.
- H+ + NADH + trans-Oct-2-enoyl-[acyl-carrier protein] → NAD+ + Octanoyl-ACP (n-C8:0ACP) in the cytosol. enoyl-[acyl-carrier-protein] reductase (NADH) (n-C8:0) (EC 1.3.1.9), encoded by U55_RS09390.
- H+ + Malonyl-[acyl-carrier protein] + Octanoyl-ACP (n-C8:0ACP) → 3-Oxodecanoyl-[acyl-carrier protein] + acyl carrier protein + CO2 in the cytosol. 3-oxoacyl-[acyl-carrier-protein] synthase (n-C10:0) (EC 2.3.1.41), encoded by U55_RS09260 and U55_RS09255.
- 3-Oxodecanoyl-[acyl-carrier protein] + H+ + NADPH ⇌ (R)-3-Hydroxydecanoyl-[acyl-carrier protein] + NADP+ in the cytosol. 3-oxoacyl-[acyl-carrier-protein] reductase (n-C10:0) (EC 1.1.1.100), encoded by U55_RS10500.
- (R)-3-Hydroxydecanoyl-[acyl-carrier protein] → H2O + trans-Dec-2-enoyl-[acyl-carrier protein] in the cytosol. 3-hydroxyacyl-[acyl-carrier-protein] dehydratase (n-C10:0) (EC 4.2.1.59), no gene assigned.
- H+ + NADH + trans-Dec-2-enoyl-[acyl-carrier protein] → Decanoyl-ACP (n-C10:0ACP) + NAD+ in the cytosol. enoyl-[acyl-carrier-protein] reductase (NADH) (n-C10:0) (EC 1.3.1.9), encoded by U55_RS09390.
- Decanoyl-ACP (n-C10:0ACP) + H+ + Malonyl-[acyl-carrier protein] → 3-Oxododecanoyl-[acyl-carrier protein] + acyl carrier protein + CO2 in the cytosol. 3-oxoacyl-[acyl-carrier-protein] synthase (n-C12:0) (EC 2.3.1.41), encoded by U55_RS09255 and U55_RS09260.
- 3-Oxododecanoyl-[acyl-carrier protein] + H+ + NADPH ⇌ (R)-3-Hydroxydodecanoyl-[acyl-carrier protein] + NADP+ in the cytosol. 3-oxoacyl-[acyl-carrier-protein] reductase (n-C12:0) (EC 1.1.1.100), encoded by U55_RS10500.
- (R)-3-Hydroxydodecanoyl-[acyl-carrier protein] → H2O + trans-Dodec-2-enoyl-[acyl-carrier protein] in the cytosol. 3-hydroxyacyl-[acyl-carrier-protein] dehydratase (n-C12:0) (EC 4.2.1.59), no gene assigned.
- H+ + NADH + trans-Dodec-2-enoyl-[acyl-carrier protein] → Dodecanoyl-ACP (n-C12:0ACP) + NAD+ in the cytosol. enoyl-[acyl-carrier-protein] reductase (NADH) (n-C12:0) (EC 1.3.1.9), encoded by U55_RS09390.
- Dodecanoyl-ACP (n-C12:0ACP) + H+ + Malonyl-[acyl-carrier protein] → 3-Oxotetradecanoyl-[acyl-carrier protein] + acyl carrier protein + CO2 in the cytosol. 3-oxoacyl-[acyl-carrier-protein] synthase (n-C14:0) (EC 2.3.1.41), encoded by U55_RS09260 and U55_RS09255.
- 3-Oxotetradecanoyl-[acyl-carrier protein] + H+ + NADPH ⇌ (R)-3-Hydroxytetradecanoyl-[acyl-carrier protein] + NADP+ in the cytosol. 3-oxoacyl-[acyl-carrier-protein] reductase (n-C14:0) (EC 1.1.1.100), encoded by U55_RS10500.
- (R)-3-Hydroxytetradecanoyl-[acyl-carrier protein] → H2O + trans-Tetradec-2-enoyl-[acyl-carrier protein] in the cytosol. 3-hydroxyacyl-[acyl-carrier-protein] dehydratase (n-C14:0) (EC 4.2.1.59), no gene assigned.
- H+ + NADH + trans-Tetradec-2-enoyl-[acyl-carrier protein] → Myristoyl-ACP (n-C14:0ACP) + NAD+ in the cytosol. enoyl-[acyl-carrier-protein] reductase (NADH) (n-C14:0) (EC 1.3.1.9), encoded by U55_RS09390.
- H+ + Malonyl-[acyl-carrier protein] + Myristoyl-ACP (n-C14:0ACP) → 3-Oxohexadecanoyl-[acyl-carrier protein] + acyl carrier protein + CO2 in the cytosol. 3-oxoacyl-[acyl-carrier-protein] synthase (n-C16:0) (EC 2.3.1.41), encoded by U55_RS09260 and U55_RS09255.
- 3-Oxohexadecanoyl-[acyl-carrier protein] + H+ + NADPH ⇌ R-3-hydroxypalmitoyl-[acyl-carrier protein] + NADP+ in the cytosol. 3-oxoacyl-[acyl-carrier-protein] reductase (n-C16:0) (EC 1.1.1.100), encoded by U55_RS10500.
- R-3-hydroxypalmitoyl-[acyl-carrier protein] → H2O + trans-Hexadec-2-enoyl-[acyl-carrier protein] in the cytosol. 3-hydroxyacyl-[acyl-carrier-protein] dehydratase (n-C16:0) (EC 4.2.1.59), no gene assigned.
- H+ + NADH + trans-Hexadec-2-enoyl-[acyl-carrier protein] → NAD+ + Palmitoyl-ACP (n-C16:0ACP) in the cytosol. enoyl-[acyl-carrier-protein] reductase (NADH) (n-C16:0) (EC 1.3.1.9), encoded by U55_RS09390.
- H+ + Malonyl-[acyl-carrier protein] + Palmitoyl-ACP (n-C16:0ACP) → 3-Oxooctadecanoyl-[acyl-carrier protein] + acyl carrier protein + CO2 in the cytosol. 3-oxoacyl-[acyl-carrier-protein] synthase (n-C18:0) (EC 2.3.1.41), encoded by U55_RS09260 and U55_RS09255.
- 3-Oxooctadecanoyl-[acyl-carrier protein] + H+ + NADPH ⇌ (R)-3-Hydroxyoctadecanoyl-[acyl-carrier protein] + NADP+ in the cytosol. 3-oxoacyl-[acyl-carrier-protein] reductase (n-C18:0) (EC 1.1.1.100), encoded by U55_RS10500.
- (R)-3-Hydroxyoctadecanoyl-[acyl-carrier protein] → H2O + trans-octadec-2-enoyl-[acyl-carrier protein] in the cytosol. 3-hydroxyacyl-[acyl-carrier-protein] dehydratase (n-C18:0) (EC 4.2.1.59), no gene assigned.
- H+ + NADH + trans-octadec-2-enoyl-[acyl-carrier protein] → NAD+ + Octadecanoyl-ACP (n-C18:0ACP) in the cytosol. enoyl-[acyl-carrier-protein] reductase (NADH) (n-C18:0) (EC 1.3.1.9), encoded by U55_RS09390.

Subsystem: Fatty acid synthesis